A KEGG organism pathway
Organism: Streptococcus constellatus subsp. pharyngis C818 (Prokaryotes > Bacteria > Bacilli > Streptococcus)
Genes are placed on KEGG's reference pathway by orthology. The organism may not use every step.

## Reaction sequence 1
Step 1: Acetyl-[acyl-carrier protein] + Malonyl-[acyl-carrier protein] => Acetoacetyl-[acp]. Acetyl-[acyl-carrier protein] + Malonyl-[acyl-carrier protein] <=> Acetoacetyl-[acp] + CO2 + Acyl-carrier protein (R04355, EC 2.3.1.179). Catalysed by 3-oxoacyl-[acyl-carrier-protein] synthase II: fabF (SCR2_0301).
Step 2: Acetoacetyl-[acp] <=> (3R)-3-Hydroxybutanoyl-[acyl-carrier protein]. (3R)-3-Hydroxybutanoyl-[acyl-carrier protein] + NADP+ <=> Acetoacetyl-[acp] + NADPH + H+ (R04533, EC 1.1.1.100). Catalysed by 3-oxoacyl-[acyl-carrier protein] reductase: fabG (SCR2_0300), fabG1 (SCR2_0534).
Step 3: (3R)-3-Hydroxybutanoyl-[acyl-carrier protein] <=> But-2-enoyl-[acyl-carrier protein]. (3R)-3-Hydroxybutanoyl-[acyl-carrier protein] <=> But-2-enoyl-[acyl-carrier protein] + H2O (R04428, EC 4.2.1.59). Catalysed by 3-hydroxyacyl-[acyl-carrier-protein] dehydratase: fabZ (SCR2_0303).
Step 4: But-2-enoyl-[acyl-carrier protein] <=> Butyryl-[acp]. Butyryl-[acp] + NAD+ <=> But-2-enoyl-[acyl-carrier protein] + NADH + H+ (R04429, EC 1.3.1.9). Catalysed by enoyl-[acyl-carrier protein] reductase II: fabK (SCR2_0298), SCR2_0426.
Step 5: Butyryl-[acp] + Malonyl-[acyl-carrier protein] => 3-Oxohexanoyl-[acp]. Butyryl-[acp] + Malonyl-[acyl-carrier protein] <=> 3-Oxohexanoyl-[acp] + CO2 + Acyl-carrier protein (R04952, EC 2.3.1.179). Catalysed by 3-oxoacyl-[acyl-carrier-protein] synthase II: fabF.
Step 6: 3-Oxohexanoyl-[acp] <=> (3R)-3-Hydroxyhexanoyl-[acyl-carrier protein]. (3R)-3-Hydroxyhexanoyl-[acyl-carrier protein] + NADP+ <=> 3-Oxohexanoyl-[acp] + NADPH + H+ (R04953, EC 1.1.1.100). Catalysed by 3-oxoacyl-[acyl-carrier protein] reductase: fabG, fabG1.
Step 7: (3R)-3-Hydroxyhexanoyl-[acyl-carrier protein] <=> trans-Hex-2-enoyl-[acp]. (3R)-3-Hydroxyhexanoyl-[acyl-carrier protein] <=> trans-Hex-2-enoyl-[acp] + H2O (R04954, EC 4.2.1.59). Catalysed by 3-hydroxyacyl-[acyl-carrier-protein] dehydratase: fabZ.
Step 8: trans-Hex-2-enoyl-[acp] <=> Hexanoyl-[acp]. Hexanoyl-[acp] + NAD+ <=> trans-Hex-2-enoyl-[acp] + NADH + H+ (R04955, EC 1.3.1.9). Catalysed by enoyl-[acyl-carrier protein] reductase II: fabK, SCR2_0426.
Step 9: Hexanoyl-[acp] + Malonyl-[acyl-carrier protein] => 3-Oxooctanoyl-[acp]. Hexanoyl-[acp] + Malonyl-[acyl-carrier protein] <=> 3-Oxooctanoyl-[acp] + CO2 + Acyl-carrier protein (R04957, EC 2.3.1.179). Catalysed by 3-oxoacyl-[acyl-carrier-protein] synthase II: fabF.
Step 10: 3-Oxooctanoyl-[acp] <=> (3R)-3-Hydroxyoctanoyl-[acyl-carrier protein]. (3R)-3-Hydroxyoctanoyl-[acyl-carrier protein] + NADP+ <=> 3-Oxooctanoyl-[acp] + NADPH + H+ (R04536, EC 1.1.1.100). Catalysed by 3-oxoacyl-[acyl-carrier protein] reductase: fabG, fabG1.
Step 11: (3R)-3-Hydroxyoctanoyl-[acyl-carrier protein] <=> trans-Oct-2-enoyl-[acp]. (3R)-3-Hydroxyoctanoyl-[acyl-carrier protein] <=> trans-Oct-2-enoyl-[acp] + H2O (R04537, EC 4.2.1.59). Catalysed by 3-hydroxyacyl-[acyl-carrier-protein] dehydratase: fabZ.
Step 12: trans-Oct-2-enoyl-[acp] <=> Octanoyl-[acp]. Octanoyl-[acp] + NAD+ <=> trans-Oct-2-enoyl-[acp] + NADH + H+ (R04958, EC 1.3.1.9). Catalysed by enoyl-[acyl-carrier protein] reductase II: fabK, SCR2_0426.
Step 13: Octanoyl-[acp] + Malonyl-[acyl-carrier protein] => 3-Oxodecanoyl-[acp]. Octanoyl-[acp] + Malonyl-[acyl-carrier protein] <=> 3-Oxodecanoyl-[acp] + CO2 + Acyl-carrier protein (R04960, EC 2.3.1.179). Catalysed by 3-oxoacyl-[acyl-carrier-protein] synthase II: fabF.
Step 14: 3-Oxodecanoyl-[acp] <=> (3R)-3-Hydroxydecanoyl-[acyl-carrier protein]. (3R)-3-Hydroxydecanoyl-[acyl-carrier protein] + NADP+ <=> 3-Oxodecanoyl-[acp] + NADPH (R04534, EC 1.1.1.100). Catalysed by 3-oxoacyl-[acyl-carrier protein] reductase: fabG, fabG1.
Step 15: (3R)-3-Hydroxydecanoyl-[acyl-carrier protein] <=> trans-Dec-2-enoyl-[acp]. (3R)-3-Hydroxydecanoyl-[acyl-carrier protein] <=> trans-Dec-2-enoyl-[acp] + H2O (R04535, EC 4.2.1.59). Catalysed by 3-hydroxyacyl-[acyl-carrier-protein] dehydratase: fabZ.
Step 16: trans-Dec-2-enoyl-[acp] <=> Decanoyl-[acp]. Decanoyl-[acp] + NAD+ <=> trans-Dec-2-enoyl-[acp] + NADH + H+ (R04961, EC 1.3.1.9). Catalysed by enoyl-[acyl-carrier protein] reductase II: fabK, SCR2_0426.
Step 17: Decanoyl-[acp] + Malonyl-[acyl-carrier protein] => 3-Oxododecanoyl-[acp]. Decanoyl-[acp] + Malonyl-[acyl-carrier protein] <=> 3-Oxododecanoyl-[acp] + CO2 + Acyl-carrier protein (R04963, EC 2.3.1.179). Catalysed by 3-oxoacyl-[acyl-carrier-protein] synthase II: fabF.
Step 18: 3-Oxododecanoyl-[acp] <=> (3R)-3-Hydroxydodecanoyl-[acyl-carrier protein]. (3R)-3-Hydroxydodecanoyl-[acyl-carrier protein] + NADP+ <=> 3-Oxododecanoyl-[acp] + NADPH + H+ (R04964, EC 1.1.1.100). Catalysed by 3-oxoacyl-[acyl-carrier protein] reductase: fabG, fabG1.
Step 19: (3R)-3-Hydroxydodecanoyl-[acyl-carrier protein] <=> trans-Dodec-2-enoyl-[acp]. (3R)-3-Hydroxydodecanoyl-[acyl-carrier protein] <=> trans-Dodec-2-enoyl-[acp] + H2O (R04965, EC 4.2.1.59). Catalysed by 3-hydroxyacyl-[acyl-carrier-protein] dehydratase: fabZ.
Step 20: trans-Dodec-2-enoyl-[acp] <=> Dodecanoyl-[acyl-carrier protein]. Dodecanoyl-[acyl-carrier protein] + NAD+ <=> trans-Dodec-2-enoyl-[acp] + NADH + H+ (R04724, EC 1.3.1.9). Catalysed by enoyl-[acyl-carrier protein] reductase II: fabK, SCR2_0426.
Step 21: Dodecanoyl-[acyl-carrier protein] + Malonyl-[acyl-carrier protein] => 3-Oxotetradecanoyl-[acp]. Dodecanoyl-[acyl-carrier protein] + Malonyl-[acyl-carrier protein] <=> 3-Oxotetradecanoyl-[acp] + CO2 + Acyl-carrier protein (R04726, EC 2.3.1.179). Catalysed by 3-oxoacyl-[acyl-carrier-protein] synthase II: fabF.
Step 22: 3-Oxotetradecanoyl-[acp] <=> (3R)-3-Hydroxytetradecanoyl-[acyl-carrier protein]. (3R)-3-Hydroxytetradecanoyl-[acyl-carrier protein] + NADP+ <=> 3-Oxotetradecanoyl-[acp] + NADPH + H+ (R04566, EC 1.1.1.100). Catalysed by 3-oxoacyl-[acyl-carrier protein] reductase: fabG, fabG1.
Step 23: (3R)-3-Hydroxytetradecanoyl-[acyl-carrier protein] <=> trans-Tetradec-2-enoyl-[acp]. (3R)-3-Hydroxytetradecanoyl-[acyl-carrier protein] <=> trans-Tetradec-2-enoyl-[acp] + H2O (R04568, EC 4.2.1.59). Catalysed by 3-hydroxyacyl-[acyl-carrier-protein] dehydratase: fabZ.
Step 24: trans-Tetradec-2-enoyl-[acp] <=> Tetradecanoyl-[acp]. Tetradecanoyl-[acp] + NAD+ <=> trans-Tetradec-2-enoyl-[acp] + NADH + H+ (R04966, EC 1.3.1.9). Catalysed by enoyl-[acyl-carrier protein] reductase II: fabK, SCR2_0426.
Step 25: Tetradecanoyl-[acp] + Malonyl-[acyl-carrier protein] => 3-Oxohexadecanoyl-[acp]. Tetradecanoyl-[acp] + Malonyl-[acyl-carrier protein] <=> 3-Oxohexadecanoyl-[acp] + CO2 + Acyl-carrier protein (R04968, EC 2.3.1.179). Catalysed by 3-oxoacyl-[acyl-carrier-protein] synthase II: fabF.
Step 26: 3-Oxohexadecanoyl-[acp] <=> (3R)-3-Hydroxypalmitoyl-[acyl-carrier protein]. (3R)-3-Hydroxypalmitoyl-[acyl-carrier protein] + NADP+ <=> 3-Oxohexadecanoyl-[acp] + NADPH + H+ (R04543, EC 1.1.1.100). Catalysed by 3-oxoacyl-[acyl-carrier protein] reductase: fabG, fabG1.
Step 27: (3R)-3-Hydroxypalmitoyl-[acyl-carrier protein] <=> trans-Hexadec-2-enoyl-[acp]. (3R)-3-Hydroxypalmitoyl-[acyl-carrier protein] <=> trans-Hexadec-2-enoyl-[acp] + H2O (R04544, EC 4.2.1.59). Catalysed by 3-hydroxyacyl-[acyl-carrier-protein] dehydratase: fabZ.
Step 28: trans-Hexadec-2-enoyl-[acp] <=> Hexadecanoyl-[acp]. Hexadecanoyl-[acp] + NAD+ <=> trans-Hexadec-2-enoyl-[acp] + NADH + H+ (R04969, EC 1.3.1.9). Catalysed by enoyl-[acyl-carrier protein] reductase II: fabK, SCR2_0426.

## Reaction sequence 2 (genes listed for only part of it)
Step 1: Acetyl-CoA <=> Malonyl-CoA. ATP + Acetyl-CoA + HCO3- <=> ADP + Orthophosphate + Malonyl-CoA (R00742, EC 6.4.1.2). Catalysed by acetyl-CoA carboxylase, biotin carboxylase subunit: accC (SCR2_0304); acetyl-CoA carboxylase carboxyl transferase subunit alpha: accA (SCR2_0306); acetyl-CoA carboxylase carboxyl transferase subunit beta: accD (SCR2_0305); acetyl-CoA carboxylase biotin carboxyl carrier protein: accB (SCR2_0302).
Step 2: Malonyl-CoA => Malonyl-[acyl-carrier protein]. Malonyl-CoA + Acyl-carrier protein <=> CoA + Malonyl-[acyl-carrier protein] (R01626, EC 2.3.1.39). Catalysed by [acyl-carrier-protein] S-malonyltransferase: fabD (SCR2_0299).
Step 3: From the substrate of step 1: Acetyl-CoA => Acetyl-[acyl-carrier protein]. Reaction R01624. No gene is listed for this step.
Step 4: Acetyl-[acyl-carrier protein] + Malonyl-[acyl-carrier protein] => Acetoacetyl-[acp]. Reaction R04355 (fabF), as in step 1 of reaction sequence 1.
- Alternative to steps 3-4: Acetyl-CoA + Malonyl-[acyl-carrier protein] => Acetoacetyl-[acp]. Acetyl-CoA + Malonyl-[acyl-carrier protein] <=> Acetoacetyl-[acp] + CoA + CO2 (R10707, EC 2.3.1.180). Catalysed by 3-oxoacyl-[acyl-carrier-protein] synthase III: fabH (SCR2_0296).

## Further reactions
- Acyl-[acyl-carrier protein] + Malonyl-[acyl-carrier protein] => 3-Oxoacyl-[acyl-carrier protein]. Acyl-[acyl-carrier protein] + Malonyl-[acyl-carrier protein] <=> 3-Oxoacyl-[acyl-carrier protein] + CO2 + Acyl-carrier protein (R02768, EC 2.3.1.179). Catalysed by 3-oxoacyl-[acyl-carrier-protein] synthase II: fabF.
- 3-Oxoacyl-[acyl-carrier protein] <=> (3R)-3-Hydroxyacyl-[acyl-carrier protein]. (3R)-3-Hydroxyacyl-[acyl-carrier protein] + NADP+ <=> 3-Oxoacyl-[acyl-carrier protein] + NADPH + H+ (R02767, EC 1.1.1.100). Catalysed by 3-oxoacyl-[acyl-carrier protein] reductase: fabG, fabG1.
- (3R)-3-Hydroxyacyl-[acyl-carrier protein] <=> trans-2,3-Dehydroacyl-[acyl-carrier protein]. (3R)-3-Hydroxyacyl-[acyl-carrier protein] <=> trans-2,3-Dehydroacyl-[acyl-carrier protein] + H2O (R10208, EC 4.2.1.59). Catalysed by 3-hydroxyacyl-[acyl-carrier-protein] dehydratase: fabZ.
- trans-2,3-Dehydroacyl-[acyl-carrier protein] <=> Acyl-[acyl-carrier protein]. Acyl-[acyl-carrier protein] + NAD+ <=> trans-2,3-Dehydroacyl-[acyl-carrier protein] + NADH + H+ (R01403, EC 1.3.1.9). Catalysed by enoyl-[acyl-carrier protein] reductase II: fabK, SCR2_0426.
- Hexadecanoyl-[acp] + Malonyl-[acyl-carrier protein] => 3-Oxostearoyl-[acp]. Hexadecanoyl-[acp] + Malonyl-[acyl-carrier protein] <=> 3-Oxostearoyl-[acp] + Acyl-carrier protein + CO2 (R07762, EC 2.3.1.179). Catalysed by 3-oxoacyl-[acyl-carrier-protein] synthase II: fabF.
- 3-Oxostearoyl-[acp] <=> (3R)-3-Hydroxyoctadecanoyl-[acyl-carrier protein]. 3-Oxostearoyl-[acp] + NADPH + H+ <=> (3R)-3-Hydroxyoctadecanoyl-[acyl-carrier protein] + NADP+ (R07763, EC 1.1.1.100). Catalysed by 3-oxoacyl-[acyl-carrier protein] reductase: fabG, fabG1.
- (3R)-3-Hydroxyoctadecanoyl-[acyl-carrier protein] <=> (2E)-Octadecenoyl-[acp]. (3R)-3-Hydroxyoctadecanoyl-[acyl-carrier protein] <=> (2E)-Octadecenoyl-[acp] + H2O (R07764, EC 2.3.1.-, 4.2.1.-). Catalysed by 3-hydroxyacyl-[acyl-carrier-protein] dehydratase: fabZ.
- (2E)-Octadecenoyl-[acp] <=> Octadecanoyl-[acyl-carrier protein]. (2E)-Octadecenoyl-[acp] + NADH + H+ <=> Octadecanoyl-[acyl-carrier protein] + NAD+ (R07765, EC 1.3.1.9). Catalysed by enoyl-[acyl-carrier protein] reductase II: fabK, SCR2_0426.
- trans-Dec-2-enoyl-[acp] <=> cis-Dec-3-enoyl-[acp] (R07639, EC 5.3.3.14). Catalysed by trans-2-decenoyl-[acyl-carrier protein] isomerase: phaB (SCR2_0294).

## Other genes on the map
- SCR2_0045: putative acyl carrier protein [K02078]
- SCR2_0297: hypothetical protein [K02078]

Name of this pathway: Fatty acid biosynthesis - Streptococcus constellatus subsp. pharyngis C818
KEGG pathway scos00061
Class: Metabolism > Lipid metabolism

## Modules complete in this genome
- Fatty acid biosynthesis, initiation (M00082)
- Fatty acid biosynthesis, elongation (M00083)
